Porphyrin and chlorophyll metabolism in Lactobacillus sp. UMNPBX15
Subsystem of Lactobacillus sp. UMNPBX15 (Tjmoutinho/Lactobacillus), a genome-scale metabolic model of Lactobacillus sp. UMNPBX15. It holds 24 reactions and 1 gene.
The model file names no subsystems; reactions are grouped by the subsystem or pathway that their identifiers have in BiGG, VMH, KEGG or MetaCyc, so a group may be only a fragment of its pathway.

reaction | equation | compartment | EC | gene rule | PMID
L-Glutamate:tRNA(Glu) ligase (AMP-forming) | ATP + L-Glutamate + tRNA-Glu => PPi + AMP + H+ + L-Glutamyl-tRNA-Glu | cytosol | 6.1.1.17, 6.1.1.24 | 2042032_._3_._peg_._922 | -
ATP:cobinamide Cobeta-adenosyltransferase | ATP + H+ + Cobinamide => Triphosphate + Adenosyl cobinamide | cytosol | 2.5.1.17 | - | -
ATP:cob(I)yrinic acid-a,c-diamide Cobeta-adenosyltransferase | Triphosphate + Adenosyl cobyrinate diamide => ATP + H+ + Cob(I)yrinate diamide | cytosol | 2.5.1.17 | - | -
rxn04413 | GTP + Adenosyl cobinamide => GDP + H+ + Adenosyl cobinamide phosphate | cytosol | 2.7.1.156 | - | -
Adenosyl cobinamide phosphate guanyltransferase | GTP + Adenosyl cobinamide phosphate => PPi + H+ + Adenosylcobinamide-GDP | cytosol | 2.7.7.62 | - | -
Adenosylcobalamin 5'-phosphate synthase | alpha-Ribazole + Adenosylcobinamide-GDP => H+ + GMP + Calomide | cytosol | 2.7.8.26 | - | -
adenosylcobyric acid:(R)-1-aminopropan-2-ol ligase (ADP-forming) | ADP + Phosphate + H+ + Adenosyl cobinamide => ATP + 1-Aminopropan-2-ol + Adenosylcobyric acid | cytosol | 6.3.1.10 | - | -
adenosylcobyric acid synthase (glutamine-hydrolysing) | 4 ADP + 4 Phosphate + 4 L-Glutamate + 4 H+ + Adenosylcobyric acid => 4 H2O + 4 ATP + 4 L-Glutamine + Adenosyl cobyrinate diamide | cytosol | 6.3.5.10 | - | -
precorrin-6A reductase | NADP + Cobalt-precorrin 6B => NADPH + H+ + Cobalt-precorrin 6 | cytosol | 1.3.1.54 | - | -
Nicotinate-nucleotide:dimethylbenzimidazole phospho-D-ribosyltransferase | Nicotinate ribonucleotide + Dimethylbenzimidazole => H+ + Niacin + alpha-Ribazole 5'-phosphate | cytosol | 2.4.2.21 | - | -
alpha-ribazole 5-phosphate phosphatase | H2O + alpha-Ribazole 5'-phosphate => Phosphate + alpha-Ribazole | cytosol | 3.1.3.73 | - | -
sirohydrochlorin cobalt-lyase | 2 H+ + Cobalt-precorrin 2 => Co2+ + Sirohydrochlorin | cytosol | 4.99.1.3 | - | -
S-Adenosyl-L-methionine:uroporphyrin-III C-methyltransferase | Sirohydrochlorin + Fe2+ => 2 H+ + Siroheme | cytosol | 4.99.1.4 | - | -
protoheme ferro-lyase (protoporphyrin-forming) | Heme + 2 H+ => Protoporphyrin + Fe2+ | cytosol | 4.99.1.1 | - | -
Protoporphyrinogen-IX:oxygen oxidoreductase | 6 H2O + 2 Protoporphyrin => 3 O2 + 2 ProtoporphyrinogenIX | cytosol | 1.3.3.4 | - | -
Coproporphyrinogen:oxygen oxidoreductase(decarboxylating) | 2 H2O + 2 CO2 + ProtoporphyrinogenIX => O2 + 2 H+ + CoproporphyrinogenIII | cytosol | 1.3.3.3 | - | -
Uroporphyrinogen-III carboxy-lyase | 4 CO2 + CoproporphyrinogenIII => 4 H+ + UroporphyrinogenIII | cytosol | 4.1.1.37 | - | -
S-Adenosyl-L-methionine:uroporphyrin-III C-methyltransferase | 2 S-Adenosyl-L-methionine + UroporphyrinogenIII => 2 S-Adenosyl-homocysteine + H+ + Precorrin 2 | cytosol | 2.1.1.107 | - | -
precorrin-3B C17-methyltransferase | S-Adenosyl-homocysteine + Cobalt-precorrin 4 => S-Adenosyl-L-methionine + Cobalt-precorrin 3 | cytosol | 2.1.1.131 | - | -
cobalt-precorrin-4 methyltransferase | S-Adenosyl-homocysteine + H+ + Cobalt-precorrin 5 => S-Adenosyl-L-methionine + Cobalt-precorrin 4 | cytosol | 2.1.1.133 | - | -
S-Adenosyl-L-methionine:uroporphyrin-III C-methyltransferase | NAD + Precorrin 2 => NADH + 2 H+ + Sirohydrochlorin | cytosol | 1.3.1.76 | - | -
Fe(II):oxygen oxidoreductase | 2 H2O + 4 fe3 => O2 + 4 H+ + 4 Fe2+ | cytosol | 1.16.3.1 | - | -
cobyrinate:L-glutamine amido-ligase (ADP-forming) | 2 ADP + 2 Phosphate + 2 L-Glutamate + 2 H+ + Cob(II)yrinate diamide => 2 H2O + 2 ATP + 2 L-Glutamine + Cobyrinate | cytosol | 6.3.5.11 | - | -
precorrin-8X methylmutase | Cobyrinate => 2 H+ + Cobalt-precorrin 8 | cytosol | 5.4.1.2, 5.4.99.60 | - | -